One subsystem of v4.1.2 (Halion1/dFBA-Y.lipo), a genome-scale metabolic model of Yarrowia lipolytica: 3 reactions and 2 genes.

1. enolase, EC 4.2.1.11
   2-phospho-D-glyceric acid <-> H2O + phosphoenolpyruvate  (cytoplasm)
   Genes: YALI0F16819g
   Evidence: PMID 7520111
   KEGG R00658
   Note: Reaction included due to orthology and bidirectional BLAST with S. cerevisiae gene, added by getModelFromHomology

2. phosphofructokinase, EC 2.7.1.11
   ATP + D-fructose 6-phosphate -> ADP + D-fructose 1,6-bisphosphate + H+  (cytoplasm)
   Genes: YALI0D16357g and YALI0D16357g
   Evidence: PMID 3007939
   KEGG R00756
   Note: Reaction included due to bidirectional BLAST with S. cerevisiae gene, added by getModelFromHomology

3. phosphofructokinase (s7p), EC 2.7.1.11
   ATP + sedoheptulose 7-phosphate -> ADP + H+ + sedoheptulose 1,7-bisphosphate  (cytoplasm)
   Genes: YALI0D16357g and YALI0D16357g
   KEGG R01843
   Note: Reaction included due to bidirectional BLAST with S. cerevisiae gene, added by getModelFromHomology

Genes: YALI0F16819g, YALI0D16357g

Subsystem: RNA degradation